One subsystem of BU (cumbof/muODE), a genome-scale metabolic model of an organism or community that the file does not name: 10 reactions and 6 genes.

1. Acetate:CoA ligase (AMP-forming), EC 6.2.1.1
   ATP + CoA + Acetate => H+ + AMP + PPi + Acetyl-CoA  (cytosol)
   Genes: CP102263_1_461
   KEGG R00235; MetaNetX MNXR95413

2. pyruvate ferredoxin oxidoreductase, EC 1.2.7.1
   CO2 + H+ + Acetyl-CoA + 2 Reducedferredoxin <=> Pyruvate + CoA + 2 Oxidizedferredoxin  (cytosol)

3. ATP:acetate phosphotransferase, EC 2.7.2.1
   ATP + Acetate <=> ADP + Acetylphosphate  (cytosol)
   Genes: CP102263_1_3050 or CP102263_1_496
   KEGG R00315; MetaNetX MNXR95269

4. ATP:acetate adenylyltransferase, EC 6.2.1.1
   ATP + Acetate => PPi + Acetyl adenylate  (cytosol)
   Genes: CP102263_1_461
   KEGG R00316; MetaNetX MNXR105307

5. acetyl adenylate:CoA acetyltransferase, EC 6.2.1.1
   CoA + Acetyl adenylate => H+ + AMP + Acetyl-CoA  (cytosol)
   Genes: CP102263_1_461
   KEGG R00236; MetaNetX MNXR105304

6. Formate:tetrahydrofolate ligase (ADP-forming), EC 6.3.4.3
   ATP + Formate + Tetrahydrofolate => ADP + Phosphate + 10-Formyltetrahydrofolate  (cytosol)
   Genes: CP102263_1_2813
   KEGG R00943; MetaNetX MNXR99672

7. 5,10-Methenyltetrahydrofolate 5-hydrolase(decyclizing), EC 3.5.4.9
   H2O + 5-10-Methenyltetrahydrofolate <=> H+ + 10-Formyltetrahydrofolate  (cytosol)
   Genes: CP102263_1_3412
   KEGG R01655; MetaNetX MNXR101748

8. glycine synthase, EC 1.4.4.2
   NAD + Glycine + Tetrahydrofolate => CO2 + NADH + NH3 + 5-10-Methylenetetrahydrofolate  (cytosol)
   Genes: CP102263_1_2406
   KEGG R01221; MetaNetX MNXR100330

9. 5,10-methylenetetrahydrofolate:NADP+ oxidoreductase, EC 1.5.1.5
   NADP + 5-10-Methylenetetrahydrofolate <=> NADPH + 5-10-Methenyltetrahydrofolate  (cytosol)
   Genes: CP102263_1_3412
   KEGG R01220; MetaNetX MNXR101749

10. ATP:propanoate phosphotransferase, EC 2.7.2.15, 2.7.2.1
   ATP + Propionate <=> ADP + Propionyl phosphate  (cytosol)
   Genes: CP102263_1_3050 or CP102263_1_496
   KEGG R01353; MetaNetX MNXR106946

Subsystem: reductive glycine pathway of autotrophic CO2 fixation